Taurine and hypotaurine metabolism in Gardnerella pickettii JCP8017B
Subsystem of 1261063.4 (emmamglass/bacterialvaginosis_interactions), a genome-scale metabolic model of Gardnerella pickettii JCP8017B. It holds 3 reactions and 2 genes.
The model file names no subsystems; reactions are grouped by the subsystem or pathway that their identifiers have in BiGG, VMH, KEGG or MetaCyc, so a group may be only a fragment of its pathway.
Identifiers like gvh:HMPREF9231_0976 are KEGG genes, often of other species, which seem to stand in for this genome's matching genes.

1. Acetate Kinase (Ec:2.7.2.1), EC 2.7.2.15
   ATP + Acetate <=> ADP + Acetylphosphate  (cytosol)
   Genes: gvh:HMPREF9231_0976

2. Acetyl-Coa:Phosphate Acetyltransferase, EC 2.3.1.8
   Phosphate + Acetyl-CoA <=> CoA + Acetylphosphate  (cytosol)
   Genes: gvh:HMPREF9231_0975

3. Cysteamine:oxygen oxidoreductase, EC 1.13.11.19
   Cysteamine + O2 <=> Hypotaurine + H+  (cytosol)

Genes: gvh:HMPREF9231_0976, gvh:HMPREF9231_0975